One subsystem of EMBL GEMs Novosphingobium aromaticivorans DSM 12444, a genome-scale metabolic model of Novosphingobium aromaticivorans DSM 12444: 6 reactions and 5 genes.
The model file names no subsystems; reactions are grouped by the subsystem or pathway that their identifiers have in BiGG, VMH, KEGG or MetaCyc, so a group may be only a fragment of its pathway.

1. Fatty acid  CoA ligase  hexadecanoate, EC 6.2.1.3
   ATP + Coenzyme A + Hexadecanoate (n-C16:0) => AMP + Palmitoyl-CoA (n-C16:0CoA) + Diphosphate  (cytosol)
   Genes: WP_011443854.1 or WP_011444480.1 or WP_011444870.1 or WP_011445343.1 or WP_011906845.1

2. Fatty acid  CoA ligase  hexadecenoate
   ATP + Coenzyme A + Hexadecenoate (n-C16:1) => AMP + Hexadecenoyl-CoA (n-C16:1CoA) + Diphosphate  (cytosol)
   Genes: WP_011444480.1 or WP_011444870.1 or WP_011445343.1 or WP_011906845.1

3. Fatty acid  CoA ligase  octadecanoate, EC 6.2.1.3
   ATP + Coenzyme A + Octadecanoate (n-C18:0) => AMP + Diphosphate + Stearoyl-CoA (n-C18:0CoA)  (cytosol)
   Genes: WP_011444480.1

4. Fatty acid  CoA ligase  octadecenoate
   ATP + Coenzyme A + Octadecenoate (n-C18:1) => AMP + Octadecenoyl-CoA (n-C18:1CoA) + Diphosphate  (cytosol)
   Genes: WP_011444480.1 or WP_011444870.1 or WP_011445343.1 or WP_011906845.1

5. Fatty-acid--CoA ligase
   ATP + Coenzyme A + Arachidic acid => AMP + Diphosphate + Arachidyl coenzyme A  (cytosol)
   Genes: WP_011444480.1

6. Fatty-acid--CoA ligase (octanoate), EC 6.2.1.3
   ATP + Coenzyme A + Octanoate (n-C8:0) => AMP + Octanoyl-CoA (n-C8:0CoA) + Diphosphate  (cytosol)
   Genes: WP_011444480.1

Genes: WP_011443854.1, WP_011444480.1, WP_011444870.1, WP_011445343.1, WP_011906845.1

Subsystem: Fatty acid activation